One subsystem of reduced_model_S30 (LewisLabUCSD/iCHO3K), a genome-scale metabolic model of an organism or community that the file does not name: 9 reactions and 20 genes.

- rtotal2coa c + lysophosphatidic acid => CoA + phosphatidate(2-) in the cytosol. 1-acylglycerol-3-phosphate O-acyltransferase 1, encoded by Agpat1 or Agpat2 or Agpat3 or Agpat4 or Agpat5 or Gpat4.
- h2o + phosphatidate(2-) => phosphate + Diacylglycerol in the cytosol. phosphatidic acid phosphatase, encoded by Plpp3 or Plpp1 or Plpp2 or Plpp5.
- Diacylglycerol + rtotal3coa c => CoA + triglyceride in the cytosol. diacylglycerol acyltransferase, encoded by Dgat2 or Dgat1.
- h2o + triglyceride => H+ + Diacylglycerol + r total 3 position in the cytosol. Triacylglycerol Lipase, encoded by Lpl or Pnpla3 or Pnpla2.
- h2o + Diacylglycerol => H+ + monoacylglycerol 2 + rtotal c in the cytosol. lipase, encoded by Lipe.
- h2o + monoacylglycerol 2 => H+ + glycerol + r total 2 position in the cytosol. Acylglycerol Lipase, encoded by Lipe.
- NADP+ + glycerol <=> H+ + NADPH + d-glyceraldehyde in the cytosol. Glyceraldehyde oxidoreductase (NADP), encoded by Akr1a1 or Akr1b1 or Akr1b8.
- dihydroxyacetone phosphate + rtotalcoa => CoA + Dihydroxyacetone phosphate acyl ester in the peroxisome. dihydroxyacetone phosphate acyltransferase, encoded by Gnpat.
- h2o + triglyceride => H+ + Diacylglycerol + r total 3 position in the extracellular space. Triacylglycerol Lipase, extracellular, encoded by Lpl or Lipe.

Genes: Akr1a1, Akr1b1, Akr1b8, Agpat1, Agpat2, Agpat3, Agpat4, Agpat5, Gpat4, Dgat2, Dgat1, Gnpat, Lpl, Pnpla3, Pnpla2, Lipe, Plpp3, Plpp1, Plpp2, Plpp5

Subsystem: GLYCEROLIPID METABOLISM